Vitamin B2 metabolism in Staphylococcus aureus HI013
Subsystem of AGORA2 Staphylococcus aureus HI013, a genome-scale metabolic model of Staphylococcus aureus HI013, version 2.01. It holds 14 reactions and 13 genes.

1. 3,4-Dihydroxy-2-butanone-4-phosphate synthase, EC 4.1.99.12
   D-ribulose 5-phosphate(2-) → 3,4-dihydroxy-2-butanone 4-phosphate + Formate + H+  (cytosol)
   Genes: 1157003.3.2326_6.peg

2. riboflavin synthase, EC 2.5.1.9
   4-(1-D-Ribitylamino)-5-aminouracil + 3,4-dihydroxy-2-butanone 4-phosphate → 6,7-Dimethyl-8-(1-D-ribityl)lumazine + 2 H2O + phosphate  (cytosol)
   Genes: 1157003.3.2325_8.peg

3. riboflavin synthase, EC 2.5.1.9
   2 6,7-Dimethyl-8-(1-D-ribityl)lumazine → 4-(1-D-Ribitylamino)-5-aminouracil + Riboflavin  (cytosol)
   Genes: 1157003.3.2327_10.peg

4. Riboflavin Kinase, EC 2.7.1.26
   ATP + Riboflavin → ADP + FMN + H+  (cytosol)
   Genes: 1157003.3.1765_19_17.peg

5. FMN Adenylyltransferase, EC 2.7.7.2
   ATP + FMN + H+ → FAD + Diphosphate  (cytosol)
   Genes: 1157003.3.1765_19_17.peg

6. FMN reductase, EC 1.5.1.29
   FMN + H+ + NADH → Reduced FMN + NAD+  (cytosol)
   Genes: SWA_RS08635

7. diaminohydroxyphosphoribosylaminopryrimidine deaminase (25drapp), EC 3.5.4.26
   2,5-Diamino-6-(ribosylamino)-4-(3H)-pyrimidinone 5-phosphate + H2O + H+ → 5-Amino-6-(5-phosphoribosylamino)uracil + Ammonium  (cytosol)
   Genes: 1157003.3.2328_2_5.peg

8. 5-amino-6-(5-phosphoribosylamino)uracil reductase, EC 1.1.1.193
   5-Amino-6-(5-phosphoribosylamino)uracil + H+ + NADPH → 5-Amino-6-(5-phosphoribitylamino)uracil + NADP+  (cytosol)
   Genes: 1157003.3.2328_2_5.peg

9. pyrimidine phosphatase, EC 3.1.3.-
   5-Amino-6-(5-phosphoribitylamino)uracil + H2O → 4-(1-D-Ribitylamino)-5-aminouracil + phosphate  (cytosol)
   Genes: 1157003.3.1464.peg

10. Ferroxidase, EC 1.16.3.1
   4 Fe2+ + 4 H+ + O2 → 4 Fe3+ + 2 H2O  (cytosol)
   Genes: SWA_RS17895

11. GTP cyclohydrolase II, EC 3.5.4.25
   GTP + 3 H2O → 2,5-Diamino-6-hydroxy-4-(5-phosphoribosylamino)-pyrimidine + Formate + 2 H+ + Diphosphate  (cytosol)
   Genes: 1157003.3.2326_6.peg

12. diaminohydroxyphosphoribosylaminopyrimidine deaminase, EC 3.5.4.26
   2,5-Diamino-6-hydroxy-4-(5-phosphoribosylamino)-pyrimidine + H2O + H+ → 5-Amino-6-(5-phosphoribosylamino)uracil + Ammonium  (cytosol)
   Genes: SWA_RS15645 and SWA_RS15645

13. GTP diphosphokinase, EC 2.7.6.5
   ATP + GTP → AMP + Guanosine 3-diphosphate 5-triphosphate + H+  (cytosol)
   Genes: SWA_RS15015 or (SWA_RS05950 or SWA_RS11590)

14. 5-Nucleotidase (dTMP), EC 3.1.3.35, 3.1.3.5, 3.1.3.89
   H2O + NMN → phosphate + N-Ribosylnicotinamide  (cytosol)
   Genes: SWA_RS07100

Genes: 1157003.3.2328_2_5.peg, 1157003.3.2326_6.peg, SWA_RS15645, SWA_RS17895, 1157003.3.1765_19_17.peg, SWA_RS08635, SWA_RS15015, SWA_RS05950, SWA_RS11590, SWA_RS07100, 1157003.3.1464.peg, 1157003.3.2325_8.peg, 1157003.3.2327_10.peg